# Carbapenem biosynthesis - Geminocystis sp. NIES-3709
KEGG pathway gen00332
Organism: Geminocystis sp. NIES-3709 (Prokaryotes > Bacteria > Cyanobacteriota > Geminocystis)
Derived from the reference map by orthology, which does not show that the pathway is active here.
Class: Metabolism > Biosynthesis of other secondary metabolites

[Reactions]
  L-Glutamate => L-Glutamyl 5-phosphate. ATP + L-Glutamate <=> ADP + L-Glutamyl 5-phosphate (R00239, EC 2.7.2.11). Catalysed by glutamate 5-kinase: GM3709_1763.
  L-Glutamyl 5-phosphate => L-Glutamate 5-semialdehyde. L-Glutamate 5-semialdehyde + Orthophosphate + NADP+ <=> L-Glutamyl 5-phosphate + NADPH + H+ (R03313, EC 1.2.1.41). Catalysed by glutamate-5-semialdehyde dehydrogenase: GM3709_959, GM3709_1857.
